Cardiolipin Biosynthesis CL(i-14:0/i-15:0/i-18:0/i-21:0) (SMP0062852, PW063808)

Organism: Homo sapiens
Category: Disease

Summary:
Cardiolipin (CL) is an important component of the inner mitochondrial membrane where it constitutes about 20% of the total lipid composition. It is essential for the optimal function of numerous enzymes that are involved in mitochondrial energy metabolism. (Wikipedia) Cardiolipin biosynthesis occurs mainly in the mitochondria, but there also exists an alternative synthesis route for CDP-diacylglycerol that takes place in the endoplasmic reticulum. This second route may supplement this pathway. All membrane-localized enzymes are coloured dark green in the image. First, dihydroxyacetone phosphate (or glycerone phosphate) from glycolysis is used by the cytosolic enzyme glycerol-3-phosphate dehydrogenase [NAD(+)] to synthesize sn-glycerol 3-phosphate. Second, the mitochondrial outer membrane enzyme glycerol-3-phosphate acyltransferase esterifies an acyl-group to the sn-1 position of sn-glycerol 3-phosphate to form 1-acyl-sn-glycerol 3-phosphate (lysophosphatidic acid or LPA). Third, the enzyme 1-acyl-sn-glycerol-3-phosphate acyltransferase converts LPA into phosphatidic acid (PA or 1,2-diacyl-sn-glycerol 3-phosphate) by esterifying an acyl-group to the sn-2 position of the glycerol backbone. PA is then transferred to the inner mitochondrial membrane to continue cardiolipin synthesis. Fourth, magnesium-dependent phosphatidate cytidylyltransferase catalyzes the conversion of PA into CDP-diacylglycerol. Fifth, CDP-diacylglycerol--glycerol-3-phosphate 3-phosphatidyltransferase synthesizes phosphatidylglycerophosphate (PGP). Sixth, phosphatidylglycerophosphatase and protein-tyrosine phosphatase dephosphorylates PGP to form phosphatidylglycerol (PG). Last, cardiolipin synthase catalyzes the synthesis of cardiolipin by transferring a phosphatidyl group from a second CDP-diacylglycerol to PG. It requires a divalent metal cation cofactor. Newly synthesized cardiolipins undergo remodeling, a process carried out by the enzyme tafazzin. A mutated tafazzin gene disrupts this post-synthetic remodeling and causes Barth syndrome (BTHS), an X-linked human disease (PMID: 16973164). BTHS patients seem to lack acyl specificity and consequently, many potential cardiolipin species can exist (PMID: 16226238).

Steps:
1. NADH + Dihydroxyacetone phosphate + Hydrogen Ion => NAD + Glycerol 3-phosphate; enzyme: Glycerol-3-phosphate dehydrogenase [NAD(+)], cytoplasmic (GPD1)
2. Isotetradecanoyl-CoA + Glycerol 3-phosphate => Coenzyme A + LPA(i-14:0/0:0); enzyme: Glycerol-3-phosphate acyltransferase 1, mitochondrial (GPAM)
3. LPA(i-14:0/0:0) + Isopentadecanoyl-CoA => Coenzyme A + PA(i-14:0/i-15:0); enzyme: 1-acyl-sn-glycerol-3-phosphate acyltransferase epsilon (AGPAT5)
4. Cytidine triphosphate + PA(i-14:0/i-15:0) => CDP-DG(i-14:0/i-15:0) + Pyrophosphate; enzyme: Phosphatidate cytidylyltransferase 2 (CDS2); EC 2.7.7.41
5. CDP-DG(i-14:0/i-15:0) + Glycerol 3-phosphate => PGP(i-14:0/i-15:0) + Cytidine monophosphate; enzyme: CDP-diacylglycerol--glycerol-3-phosphate 3-phosphatidyltransferase, mitochondrial (PGS1); EC 2.7.8.5
6. PGP(i-14:0/i-15:0) + Water => PG(i-14:0/i-15:0) + Phosphate; enzyme: Phosphatidylglycerophosphatase and protein-tyrosine phosphatase 1 (PTPMT1)
7. CDP-DG(i-18:0/i-21:0) + PG(i-14:0/i-15:0) => CL(i-14:0/i-15:0/i-18:0/i-21:0) + Cytidine monophosphate; enzyme: Cardiolipin synthase (CRLS1)

Linked pathways:
Glycolysis via Dihydroxyacetone phosphate

Proteins:
Phosphatidate cytidylyltransferase 2 (CDS2, O95674); Cardiolipin synthase (CRLS1, Q9UJA2); CDP-diacylglycerol--glycerol-3-phosphate 3-phosphatidyltransferase, mitochondrial (PGS1, Q32NB8); Glycerol-3-phosphate acyltransferase 1, mitochondrial (GPAM, Q9HCL2); Glycerol-3-phosphate dehydrogenase [NAD(+)], cytoplasmic (GPD1, P21695); Phosphatidylglycerophosphatase and protein-tyrosine phosphatase 1 (PTPMT1, Q8WUK0); 1-acyl-sn-glycerol-3-phosphate acyltransferase epsilon (AGPAT5, Q9NUQ2)

Metabolites:
CDP-DG(i-14:0/i-15:0); CDP-DG(i-18:0/i-21:0); CL(i-14:0/i-15:0/i-18:0/i-21:0); Coenzyme A; Cytidine monophosphate; Cytidine triphosphate; Dihydroxyacetone phosphate; Glycerol 3-phosphate; Hydrogen Ion; Isopentadecanoyl-CoA; Isotetradecanoyl-CoA; LPA(i-14:0/0:0); NAD; NADH; PA(i-14:0/i-15:0); PG(i-14:0/i-15:0); PGP(i-14:0/i-15:0); Phosphate; Pyrophosphate; Water

References:
PMID 16678169, PMID 21173190, PMID 22409430, PMID 18238778, PMID 16460752, PMID 24549054, PMID 7772607, PMID 14702039, PMID 17974005